Citrate cycle (TCA cycle) in an organism or community that the file does not name
Subsystem of MEint1953 (celawson87/reverseEcology), a genome-scale metabolic model of an organism or community that the file does not name. It holds 10 reactions and 11 genes.
The model file names no subsystems; reactions are grouped by the subsystem or pathway that their identifiers have in BiGG, VMH, KEGG or MetaCyc, so a group may be only a fragment of its pathway.

- Isocitrate + NADP ⇌ H+ + Oxalosuccinate + NADPH in the cytosol. Isocitrate:NADP+ oxidoreductase (decarboxylating) (EC 1.1.1.42), encoded by MEint1953_CDS_3836 or MEint1953_CDS_4045.
- H+ + Oxalosuccinate → 2-Oxoglutarate + CO2 in the cytosol. Oxalosuccinate:NADP+ oxidoreductase (decarboxylating) (EC 1.1.1.42, 4.1.1.-), encoded by MEint1953_CDS_3836 or MEint1953_CDS_4045.
- TPP + H+ + 2-Oxoglutarate → CO2 + 3-Carboxy-1-hydroxypropyl-ThPP in the cytosol. 2-Oxoglutarate:Thiamin diphosphate 2-oxidoreductase(decarboxylating (EC 1.2.4.2), encoded by MEint1953_CDS_2935.
- 3-Carboxy-1-hydroxypropyl-ThPP + Lipoamide ⇌ TPP + S-Succinyldihydrolipoamide in the cytosol. 3-Carboxy-1-hydroxypropyl-ThPP:lipoamde (EC 1.2.4.2), encoded by MEint1953_CDS_2935.
- NAD + L-Malate ⇌ H+ + NADH + Oxaloacetate in the cytosol. (S)-malate:NAD+ oxidoreductase (EC 1.1.1.299, 1.1.1.37), encoded by MEint1953_CDS_2823 or MEint1953_CDS_4428.
- H2O + Acetyl-CoA + Oxaloacetate → H+ + Citrate + CoA in the cytosol. Citrate oxaloacetate-lyase ((pro-3S)-CH2COO- -> acetyl-CoA) (EC 2.3.3.1, 2.3.3.16, 2.3.3.3), encoded by MEint1953_CDS_2407.
- Citrate ⇌ cis-Aconitate + H2O in the cytosol. citrate hydro-lyase (EC 4.2.1.3, 4.2.1.4), encoded by unknown gene and MEint1953_CDS_2404.
- Isocitrate ⇌ cis-Aconitate + H2O in the cytosol. isocitrate hydro-lyase (EC 4.2.1.3), encoded by unknown gene and MEint1953_CDS_2404.
- L-Malate ⇌ H2O + Fumarate in the cytosol. (S)-Malate hydro-lyase (EC 4.2.1.2), encoded by MEint1953_CDS_2884 or MEint1953_CDS_1865.
- ATP + Succinate + CoA ⇌ Succinyl-CoA + ADP + Phosphate in the cytosol. Succinate:CoA ligase (ADP-forming) (EC 6.2.1.5), encoded by MEint1953_CDS_4440 and MEint1953_CDS_4439.

Genes: MEint1953_CDS_3836, MEint1953_CDS_4045, MEint1953_CDS_2823, MEint1953_CDS_4428, MEint1953_CDS_2404, MEint1953_CDS_2935, MEint1953_CDS_2884, MEint1953_CDS_1865, MEint1953_CDS_2407, MEint1953_CDS_4440, MEint1953_CDS_4439